Pathway: Biosynthesis of amino acids - Candidatus Hodgkinia cicadicola Dsem
KEGG pathway hci01230
Organism: Candidatus Hodgkinia cicadicola Dsem (Prokaryotes > Bacteria > Alphaproteobacteria > Hodgkinia)
Derived from the reference map by orthology, which does not show that the pathway is active here.
Only part of this genome's gene assignments is listed here.
Class: Pathway map

This map presents a modular architecture of the biosynthesis pathways of twenty amino acids, which may be viewed as consisting of the core part and its extensions. The core part is the KEGG module for conversion of three-carbon compounds from glyceraldehyde-3P to pyruvate, together with the pathways around serine and glycine. This KEGG module is the most conserved one in the KEGG MODULE database and is found in almost all the completely sequenced genomes. The extensions are the pathways containing the reaction modules RM001, RM033, RM032, and RM002 for biosynthesis of branched-chain amino acids (left) and basic amino acids (bottom), and the pathways for biosynthesis of histidine and aromatic amino acids (top right). It is interesting to note that the so-called essential amino acids that cannot be synthesized in human and other organisms generally appear in these extensions. Furthermore, the bottom extension of basic amino acids appears to be most divergent containing multiple pathways for lysine biosynthesis and multiple gene sets for arginine biosynthesis.

Cysteine biosynthesis, serine => cysteine (module M00021, complete in this genome):
(1) L-Serine => O-Acetyl-L-serine. L-Serine + Acetyl-CoA <=> O-Acetyl-L-serine + CoA (R00586, EC 2.3.1.30). Catalysed by serine O-acetyltransferase: cysE (HCDSEM_145).
(2) O-Acetyl-L-serine + Hydrogen sulfide => L-Cysteine. O-Acetyl-L-serine + Hydrogen sulfide <=> L-Cysteine + Acetate (R00897, EC 2.5.1.47). Catalysed by cysteine synthase: cysK (HCDSEM_110).

Histidine biosynthesis, PRPP => histidine (module M00026, partly present):
(1) 5-Phospho-alpha-D-ribose 1-diphosphate => 1-(5-Phospho-D-ribosyl)-ATP. 1-(5-Phospho-D-ribosyl)-ATP + Diphosphate <=> ATP + 5-Phospho-alpha-D-ribose 1-diphosphate (R01071, EC 2.4.2.17). Catalysed by ATP phosphoribosyltransferase: hisG (HCDSEM_140).
(2) 1-(5-Phospho-D-ribosyl)-ATP => Phosphoribosyl-AMP. 1-(5-Phospho-D-ribosyl)-ATP + H2O <=> Phosphoribosyl-AMP + Diphosphate (R04035, EC 3.6.1.31). Catalysed by phosphoribosyl-AMP cyclohydrolase / phosphoribosyl-ATP pyrophosphohydrolase: hisI (HCDSEM_028).
(3) Phosphoribosyl-AMP => 5-(5-Phospho-D-ribosylaminoformimino)-1-(5-phosphoribosyl)-imidazole-4-carboxamide. Phosphoribosyl-AMP + H2O <=> 5-(5-Phospho-D-ribosylaminoformimino)-1-(5-phosphoribosyl)-imidazole-4-carboxamide (R04037, EC 3.5.4.19). Catalysed by phosphoribosyl-AMP cyclohydrolase / phosphoribosyl-ATP pyrophosphohydrolase: hisI.
(4) 5-(5-Phospho-D-ribosylaminoformimino)-1-(5-phosphoribosyl)-imidazole-4-carboxamide <=> N-(5'-Phospho-D-1'-ribulosylformimino)-5-amino-1-(5''-phospho-D-ribosyl)-4-imidazolecarboxamide (R04640, EC 5.3.1.16). Catalysed by phosphoribosylformimino-5-aminoimidazole carboxamide ribotide isomerase: hisA (HCDSEM_026).
(5) N-(5'-Phospho-D-1'-ribulosylformimino)-5-amino-1-(5''-phospho-D-ribosyl)-4-imidazolecarboxamide => D-erythro-1-(Imidazol-4-yl)glycerol 3-phosphate. N-(5'-Phospho-D-1'-ribulosylformimino)-5-amino-1-(5''-phospho-D-ribosyl)-4-imidazolecarboxamide + L-Glutamine <=> D-erythro-1-(Imidazol-4-yl)glycerol 3-phosphate + 1-(5'-Phosphoribosyl)-5-amino-4-imidazolecarboxamide + L-Glutamate (R04558, EC 4.3.2.10). Catalysed by imidazole glycerol-phosphate synthase subunit HisF: hisF (HCDSEM_027); imidazole glycerol-phosphate synthase subunit HisH: hisH (HCDSEM_025).
(6) D-erythro-1-(Imidazol-4-yl)glycerol 3-phosphate => 3-(Imidazol-4-yl)-2-oxopropyl phosphate. D-erythro-1-(Imidazol-4-yl)glycerol 3-phosphate <=> 3-(Imidazol-4-yl)-2-oxopropyl phosphate + H2O (R03457, EC 4.2.1.19). Catalysed by imidazoleglycerol-phosphate dehydratase: hisB (HCDSEM_024).
(7) 3-(Imidazol-4-yl)-2-oxopropyl phosphate => L-Histidinol phosphate. L-Histidinol phosphate + 2-Oxoglutarate <=> 3-(Imidazol-4-yl)-2-oxopropyl phosphate + L-Glutamate (R03243, EC 2.6.1.9). Catalysed by histidinol-phosphate aminotransferase: hisC (HCDSEM_158).
(8) L-Histidinol phosphate => L-Histidinol. Reaction R03013.
(9) L-Histidinol => L-Histidinal. L-Histidinol + NAD+ <=> L-Histidinal + NADH + H+ (R03012, EC 1.1.1.23). Catalysed by histidinol dehydrogenase: hisD (HCDSEM_101).
(10) L-Histidinal => L-Histidine. L-Histidinal + H2O + NAD+ <=> L-Histidine + NADH + H+ (R01163, EC 1.1.1.23). Catalysed by histidinol dehydrogenase: hisD.

Further reactions:
- L-Cystathionine => L-Homocysteine. L-Cystathionine + H2O <=> L-Homocysteine + Ammonia + Pyruvate (R01286, EC 4.4.1.13). Catalysed by cysteine-S-conjugate beta-lyase: metC (HCDSEM_144).
- L-Homocysteine => L-Methionine. 5-Methyltetrahydrofolate + L-Homocysteine <=> Tetrahydrofolate + L-Methionine (R00946, EC 2.1.1.13). Catalysed by 5-methyltetrahydrofolate--homocysteine methyltransferase: metH (HCDSEM_166).
- Phenylpyruvate => L-Phenylalanine. L-Phenylalanine + 2-Oxoglutarate <=> Phenylpyruvate + L-Glutamate (R00694, EC 2.6.1.9). Catalysed by histidinol-phosphate aminotransferase: hisC.
- 3-(4-Hydroxyphenyl)pyruvate => L-Tyrosine. L-Tyrosine + 2-Oxoglutarate <=> 3-(4-Hydroxyphenyl)pyruvate + L-Glutamate (R00734, EC 2.6.1.9). Catalysed by histidinol-phosphate aminotransferase: hisC.
- D-Ribose 5-phosphate => 5-Phospho-alpha-D-ribose 1-diphosphate. ATP + D-Ribose 5-phosphate <=> AMP + 5-Phospho-alpha-D-ribose 1-diphosphate (R01049, EC 2.7.6.1). Catalysed by ribose-phosphate pyrophosphokinase: prs (HCDSEM_095).
- Glycine <=> L-Serine. 5,10-Methylenetetrahydrofolate + Glycine + H2O <=> Tetrahydrofolate + L-Serine (R00945, EC 2.1.2.1). Catalysed by glycine hydroxymethyltransferase: glyA (HCDSEM_135).
- O-Phospho-L-serine => L-Cysteine. O-Phospho-L-serine + Hydrogen sulfide <=> L-Cysteine + Orthophosphate (R07274, EC 2.5.1.47). Catalysed by cysteine synthase: cysK.
- L-Histidinol => L-Histidine. L-Histidinol + 2 NAD+ + H2O <=> L-Histidine + 2 NADH + 2 H+ (R01158, EC 1.1.1.23). Catalysed by histidinol dehydrogenase: hisD.

Modules complete in this genome:
- Cysteine biosynthesis, serine => cysteine (M00021)
- PRPP biosynthesis, ribose-5P => PRPP (M00005)
